blankName (saracardoso/Metabolic_Models): Miscellaneous
Organism: Homo sapiens
53 reactions and 68 genes.

- CO2 + H2O -> carbonate in the extracellular. MAR05407 (EC 4.2.1.1), encoded by CA12 or CA2 or CA9 or CA14 or CA6 or CA1 or NAE1 or CA3 or CA4 or CA7 or CA5B or CA5A or CA8 or CA13. PMID 10938543, 11493685, 12713833, 12747791, 14640555, 17259996, 17504134, 17826101, 7011879, 7672338. KEGG R00132; MetaNetX MNXR100482. Closed in the default model.
- carbonate -> H+ + HCO3- in the extracellular. MAR05409, no gene assigned. Closed in the default model.
- CO2 + H2O -> H+ + HCO3- in the cytosol. MAR03955 (EC 4.2.1.1), encoded by CA12 or CA2 or CA9 or CA14 or CA6 or CA1 or NAE1 or CA3 or CA4 or CA7 or CA5B or CA5A or CA8 or CA13. Rhea 10750, 10748; KEGG R10092; MetaNetX MNXR100482. Closed in the default model.
- H+ + HCO3- -> carbonate in the cytosol. MAR08749, no gene assigned. MetaNetX MNXR100483. Closed in the default model.
- 2 H2O2 -> 2 H2O + O2 in the peroxisome. MAR03984 (EC 1.11.1.6), encoded by CAT or ABTB2. PMID 12054464, 1657986. Rhea 20310, 20309; KEGG R00009; MetaNetX MNXR96455.
- H2O2 + methanol -> formaldehyde + 2 H2O in the cytosol. MAR04201 (EC 1.11.1.6, 1.11.1.7), encoded by PRDX6 or EPX or CAT or PXDN or PXDNL or LPO. PMID 12054464. Rhea 30692, 30691; KEGG R00602; MetaNetX MNXR103159.
- methanol + NAD+ -> formaldehyde + H+ + NADH in the cytosol. MAR04202 (EC 1.1.1.244), encoded by ADHFE1 or ADH6 or PTGR3 or ADH1A or ADH7 or ADH1B or ADH5 or ADH4 or ADH1C. Rhea 19402, 19401; KEGG R00605; MetaNetX MNXR95708. Closed in the default model.
- NH4+ -> H+ + NH3 in the cytosol. MAR05127, no gene assigned. Closed in the default model.
- NH4+ -> H+ + NH3 in the extracellular. MAR05128, no gene assigned. MetaNetX MNXR98786. Closed in the default model.
- H2O + triphosphate -> H+ + Pi + PPi in the cytosol. MAR05363 (EC 3.6.1.25), no gene assigned. PMID 11278456. KEGG R00138; MetaNetX MNXR103069.
- CO2 + H2O -> carbonate in the cytosol. MAR05406 (EC 4.2.1.1), encoded by CA12 or CA2 or CA9 or CA14 or CA6 or CA1 or NAE1 or CA3 or CA4 or CA7 or CA5B or CA5A or CA8 or CA13. PMID 10938543, 11493685, 12713833, 12747791, 14640555, 17259996, 17504134, 17826101, 7011879, 7672338. KEGG R00132; MetaNetX MNXR100482. Closed in the default model.
- H2O + PPi -> H+ + 2 Pi in the nucleus. MAR07794, encoded by LHPP or PPA2 or PRUNE1 or PPA1. Rhea 24577, 24576; KEGG R00004; MetaNetX MNXR100808.
- H2O + triphosphate -> H+ + Pi + PPi in the mitochondria. MAR08617, no gene assigned. KEGG R00138; MetaNetX MNXR103069.
- H+ + HCO3- -> carbonate in the mitochondria. MAR08750, no gene assigned. MetaNetX MNXR100483. Closed in the default model.
- CO2 + H2O -> carbonate in the mitochondria. MAR08751 (EC 4.2.1.1), encoded by CA5B or CA5A. KEGG R00132; MetaNetX MNXR100482. Closed in the default model.
- H2O2 + methanol -> formaldehyde + 2 H2O in the lysosome. MAR08752 (EC 1.11.1.7, 1.11.1.8, 1.11.2.2), encoded by MPO or TPO or PRDX6 or EPX or LPO. Rhea 30692, 30691; MetaNetX MNXR103159. Closed in the default model.
- H+ + NADPH + ubiquinone -> NADP+ + ubiquinol in the cytosol. Thioredoxin (Ubiquinone 10) Reductase (NADPH) (EC 1.8.1.9), encoded by TXNRD1. PMID 12435734, 8577704, 8999974. MetaNetX MNXR104922.
- H+ + NADH + ubiquinone -> NAD+ + ubiquinol in the cytosol. Thioredoxin (Ubiquinone 10) Reductase (NADH) (EC 1.8.1.9), encoded by TXNRD1. PMID 12435734, 8577704, 8999974. MetaNetX MNXR104923.
- 2 ferrocytochrome B5 + 2 H+ + O2 + palmitoyl-CoA -> 2 ferricytochrome B5 + 2 H2O + palmitoleoyl-CoA in the cytosol. Steroyl Coenzyme A, Hydrogen-Donor:Oxygen Oxidoreductase Polyunsaturated Fatty Acid Biosynthesis (EC 1.14.19.1), encoded by SCD or SCD5. PMID 15907797, 17530838, 18286258. Closed in the default model.
- 2 ferrocytochrome B5 + 2 H+ + O2 + stearoyl-CoA -> 2 ferricytochrome B5 + 2 H2O + oleoyl-CoA in the cytosol. Steroyl Coenzyme A, Hydrogen-Donor:Oxygen Oxidoreductase Polyunsaturated Fatty Acid Biosynthesis (EC 1.14.19.1), encoded by SCD or SCD5. PMID 15907797, 17530838, 18286258. Closed in the default model.
- 3 H2O + 6-[(1S,2R)-1,2-dihydroxy-3-triphosphooxypropyl]-7,8-dihydropterin -> dihydroneopterin + 2 H+ + 3 Pi in the extracellular. 2-Amino-4-Hydroxy-6- (Erythro-1, 2, 3-Trihydroxypropyl) Dihydropteridine Triphosphate Phosphohydrolase (Alkaline Optimum) (EC 3.1.3.1), encoded by ALPL. PMID 1730777. MetaNetX MNXR95665. Closed in the default model.
- H2O + NAD+ + 3,4-dihydroxymandelaldehyde -> 2 H+ + NADH + 3,4-dihydroxymandelate in the mitochondria. 3, 4-Dihydroxymandelaldehyde:NAD+ Oxidoreductase Tyrosine Metabolism (EC 1.2.1.5), encoded by ALDH3B1 or ALDH3A1 or ALDH3B2 or ALDH1A3. PMID 10424772, 11958479, 3466164. MetaNetX MNXR94840. Closed in the default model.
- H2O + NADP+ + 3,4-dihydroxymandelaldehyde -> 2 H+ + NADPH + 3,4-dihydroxymandelate in the mitochondria. 3, 4-Dihydroxymandelaldehyde:NADP+ Oxidoreductase Tyrosine Metabolism (EC 1.2.1.5), encoded by ALDH3B1 or ALDH3A1 or ALDH3B2 or ALDH1A3. PMID 11790142, 12604221. MetaNetX MNXR94841. Closed in the default model.
- H2O + NAD+ + 3-methoxy-4-hydroxyphenylacetaldehyde -> 2 H+ + NADH + homovanillate in the mitochondria. 3-Methoxy-4-Hydroxyphenylacetaldehyde:NAD+ Oxidoreductase Tyrosine Metabolism (EC 1.2.1.5), encoded by ALDH3B1 or ALDH3A1 or ALDH3B2 or ALDH1A3. PMID 17379813, 18621017. MetaNetX MNXR94912. Closed in the default model.
- H2O + NADP+ + 3-methoxy-4-hydroxyphenylacetaldehyde -> 2 H+ + NADPH + homovanillate in the mitochondria. 3-Methoxy-4-Hydroxyphenylacetaldehyde:NADP+ Oxidoreductase Tyrosine Metabolism (EC 1.2.1.5), encoded by ALDH3B1 or ALDH3A1 or ALDH3B2 or ALDH1A3. PMID 1898068. MetaNetX MNXR105380. Closed in the default model.
- H2O + NAD+ + 3-methoxy-4-hydroxyphenylglycolaldehyde -> 2 H+ + NADH + vanillylmandelate in the mitochondria. 3-Methoxy-4-Hydroxyphenylglycolaldehyde:NAD+ Oxidoreductase Tyrosine Metabolism (EC 1.2.1.5), encoded by ALDH3B1 or ALDH3A1 or ALDH3B2 or ALDH1A3. PMID 17379813, 18621017. MetaNetX MNXR94928. Closed in the default model.
- H2O + NADP+ + 3-methoxy-4-hydroxyphenylglycolaldehyde -> 2 H+ + NADPH + vanillylmandelate in the mitochondria. 3-Methoxy-4-Hydroxyphenylglycolaldehyde:NADP+ Oxidoreductase Tyrosine Metabolism (EC 1.2.1.5), encoded by ALDH3B1 or ALDH3A1 or ALDH3B2 or ALDH1A3. PMID 17379813, 18621017. MetaNetX MNXR94929. Closed in the default model.
- 4 H+ + uroporphyrinogen I <-> 4 CO2 + coproporphyrinogen I in the extracellular. Uroporphyrinogen I Carboxy-Lyase (EC 4.1.1.37), encoded by UROD. PMID 17360334. Rhea 31242, 31239; MetaNetX MNXR105381.
- cholesterol + (2E)-hexadecenoyl-CoA -> cholesterol-ester-palmn + CoA in the endoplasmic reticulum. Sterol O-Acyltransferase (EC 2.3.1.26), encoded by SOAT1 or SOAT2. PMID 2760547, 7822296, 9242919. MetaNetX MNXR105439.
- sn-glycerol-3-phosphate + (2E)-hexadecenoyl-CoA -> 1-acylglycerol-3P-palmn + CoA in the cytosol. Glycerol-3-Phosphate 1-O-Acyltransferase (EC 2.3.1.15), encoded by GPAT3 or GPAT4. PMID 12573444, 17170135, 17389595.
- H2O + GM1 -> galactose + GM2 in the extracellular. D-Galactosyl-N-Acetyl-D-Galactosaminyl- (N-Acetylneuraminyl)-D- Galactosyl-D-Glucosylceramide Galactohydrolase (EC 3.2.1.23), encoded by GLB1. PMID 12133002, 4475632, 5810070. MetaNetX MNXR105471.
- butyryl-CoA + ubiquinone -> crotonyl-CoA + ubiquinol in the mitochondria. Acyl-CoA Oxidase (EC 1.3.3.6), encoded by ACOX3 or ACOX1. PMID 17603022, 1774065, 3597357, 6240978, 7876265.
- gamma-linolenoyl-CoA + 4 H+ + 2 malonyl-CoA + 2 NADPH + 2 O2 -> 4 CO2 + 2 CoA + dihomo-gamma-linolenoyl-CoA + 2 H2O + 2 NADP+ in the endoplasmic reticulum. Long-Chain-Acyl Coenzyme A Dehydrogenase (EC 2.3.1.86), no gene assigned. MetaNetX MNXR105476. Closed in the default model.
- H+ + H2O2 + thiocyanate -> H2O + hypothiocyanite in the extracellular. Dihydrolipoyl Dehydrogenase (EC 1.8.1.4), encoded by LPO. PMID 11013238, 9665099. MetaNetX MNXR103471. Closed in the default model.
- H2O + beta-casomorphin -> isoleucine + beta-casomorphin (1-6) in the extracellular. RE0936E, encoded by ACE2. PMID 10969042, 11815627. MetaNetX MNXR103492. Closed in the default model.
- H2O + neocasomorphin -> isoleucine + neocasomorphin (1-5) in the extracellular. RE0937E (EC 3.1.6.2), encoded by ACE2. PMID 10969042, 11815627. MetaNetX MNXR103493. Closed in the default model.
- H2O + apelin-13 -> phenylalanine + apelin-(1-12) in the extracellular. RE0938E, encoded by ACE2. PMID 10969042, 11384769, 11815627. MetaNetX MNXR103494. Closed in the default model.
- 3 H2O2 + 2 Cyanosulfurous Acid Anion -> 6 H+ + 2 H2O + 2 sulfite + 2 Cyanate in the extracellular. Peroxidase (EC 1.11.1.7), encoded by LPO. PMID 11013238.
- H2O + 2,3-cyclic-UMP <-> H+ + 3-UMP in the extracellular. 2',3'-Cyclic-Nucleotide 3'-Phosphodiesterase (EC 3.1.4.37), encoded by CNP. PMID 12225906. MetaNetX MNXR94723.
- 2 H2O + kinetensin -> leucine + phenylalanine + kinetensin 1-7 in the extracellular. Chymase (EC 3.4.21.39), encoded by CMA1. PMID 1800960. MetaNetX MNXR103643. Closed in the default model.
- H2O + kinetensin -> leucine + kinetensin 1-8 in the extracellular. Carboxypeptidase A (EC 3.4.17.1), encoded by CPA1 or CPA2 or CPA5 or CPA6. PMID 1800960. MetaNetX MNXR103644. Closed in the default model.
- H2O + neuromedin N -> leucine + neuromedin N(1-4) in the extracellular. Carboxypeptidase A (EC 3.4.17.1), encoded by CPA1 or CPA2 or CPA5 or CPA6. PMID 1309362. MetaNetX MNXR103646. Closed in the default model.
- H2O + N-acetyl-seryl-aspartyl-lysyl-proline -> N-acetyl-seryl-aspartate + lysyl-proline in the extracellular. Peptidyl-Dipeptidase A (EC 3.4.15.1), encoded by ACE2 or ACE. PMID 11244003. MetaNetX MNXR103678. Closed in the default model.
- chloride + H+ + H2O2 <-> H2O + hypochlorite in the extracellular. Peroxidase (EC 1.11.1.7), encoded by LPO. PMID 10753880. MetaNetX MNXR103687.
- H+ + nitrite + hypochlorite <-> H2O + nitryl-chloride in the extracellular. Peroxidase (EC 1.11.1.7), encoded by LPO. PMID 9450756. MetaNetX MNXR103688.
- H2O + gamma-CEHC-glucuronide <-> H+ + glucuronate + gamma-carboxyethyl-hydroxychroman in the extracellular. Beta-Glucuronidase (EC 3.2.1.31), encoded by KL. PMID 10191290. MetaNetX MNXR103697.
- H2O + alpha-CEHC-glucuronide -> H+ + glucuronate + 3-carboxy-alpha-chromanol in the extracellular. Beta-Glucuronidase (EC 3.2.1.31), encoded by KL. PMID 10191290, 10690708, 11087858, 11818531. MetaNetX MNXR103888. Closed in the default model.
- PAPS + P-Cresol -> PAP + P-Cresol Sulfate in the cytosol. P-Cresol Sulfate Formation from P-Cresol, encoded by SULT1A1. PMID 19667173, 22306194.
- H+ + OAA -> CO2 + pyruvate in the cytosol. Oxaloacetate Decarboxylase, no gene assigned. Rhea 15642, 15641; MetaNetX MNXR102097. Closed in the default model.
- de-Fuc form of PA6 (wo peptide linkage) [cytosol] -> de-Fuc form of PA6 (wo peptide linkage) [lysosome]. Transport of De-Fuc Form of Pa6, Lysosomal, no gene assigned. Closed in the default model.
- dADP + H2O + oxidized thioredoxin -> ADP + thioredoxin in the mitochondria. 2-Deoxyuridine 5-Diphosphate:Oxidized-Thioredoxin 2-Oxidoreductase (EC 1.17.4.1), encoded by (RRM2B and TXN2 and RRM1 and RRM2) or (RRM2B and TXN and RRM1 and RRM2). PMID 5553404, 5671058.
- NADP+ + thioredoxin -> H+ + NADPH + oxidized thioredoxin in the mitochondria. NADPH:Oxidized-Thioredoxin Oxidoreductase (EC 1.8.1.9), encoded by TXNRD2 or TXNRD1. PMID 5553404, 5671058.
- dGDP + H2O + oxidized thioredoxin -> GDP + thioredoxin in the mitochondria. 2-Deoxyuridine 5-Diphosphate:Oxidized-Thioredoxin 2-Oxidoreductase (EC 1.17.4.1), encoded by (RRM2B and TXN2 and RRM1 and RRM2) or (RRM2B and TXN and RRM1 and RRM2). PMID 5553404, 5671058.